One subsystem of agita_genomic (mishakula-group/Dechloromonas_agitata_GSM), a genome-scale metabolic model of an organism or community that the file does not name: 70 reactions and 10 genes.

1. 3-Hydroxypropionyl-CoA hydro-lyase, EC 4.2.1.17
   3-Hydroxypropanoyl-CoA-c0 <-> H2O-c0 + Acrylyl-CoA-c0  (cytosol)
   Genes: NZ_KI912532_1_2270378_2272243

2. 3-Hydroxyisopentyl-CoA hydro-lyase, EC 4.2.1.17
   3-Hydroxyisovaleryl-CoA-c0 <-> H2O-c0 + H+-c0 + Dimethylacryloyl-CoA-c0  (cytosol)
   Genes: NZ_KI912532_1_2270378_2272243

3. 3-methylcrotonyl-CoA:acetyl-CoA C-acyltransferase, EC 2.3.1.16
   CoA-c0 + 5-Methyl-3-oxo-4-hexenoyl-CoA <-> H+-c0 + Acetyl-CoA-c0 + Dimethylacryloyl-CoA-c0  (cytosol)
   Genes: NZ_KI912532_1_2268105_2269373

4. acetyl-CoA:propanoyl-CoA 2-C-acetyltransferase, EC 2.3.1.16
   Acetyl-CoA-c0 + Propionyl-CoA-c0 <-> CoA-c0 + 2-Methylacetoacetyl-CoA-c0  (cytosol)
   Genes: NZ_KI912532_1_2268105_2269373

5. (2S,3S)-3-hydroxy-2-methylbutanoyl-CoA:NAD+ oxidoreductase, EC 1.1.1.178
   NAD-c0 + 2-methyl-3-hydroxy-butyryl-CoA-c0 <-> H+-c0 + NADH-c0 + 2-Methylacetoacetyl-CoA-c0  (cytosol)
   Genes: NZ_KI912532_1_225568_224972

6. 3-hydroxy-2-methylbutyryl-CoA-dehydrogenase, EC 1.1.1.178
   NAD-c0 + 3-Hydroxy-2-methyl-butyryl-CoA <-> 2 H+-c0 + NADH-c0 + 2-Methylacetoacetyl-CoA-c0  (cytosol)
   Genes: NZ_KI912532_1_225568_224972

7. Palmitoyl-CoA:oxygen 2-oxidoreductase, EC 1.3.8.8
   H+-c0 + FAD-c0 + Palmitoyl-CoA-c0 -> FADH2-c0 + (2E)-Hexadecenoyl-CoA-c0  (cytosol)
   Genes: NZ_KI912532_1_2281221_2282990 or NZ_KI912532_1_3351506_3349803 or NZ_KI912532_1_613753_612047

8. Octanoyl-CoA:oxygen 2-oxidoreductase, EC 1.3.8.8
   H+-c0 + FAD-c0 + Octanoyl-CoA-c0 <-> FADH2-c0 + (2E)-Octenoyl-CoA-c0  (cytosol)
   Genes: NZ_KI912532_1_2281221_2282990 or NZ_KI912532_1_3351506_3349803 or NZ_KI912532_1_613753_612047

9. Lauroyl-CoA:(acceptor) 2,3-oxidoreductase, EC 1.3.8.8
   H+-c0 + FAD-c0 + Lauroyl-CoA-c0 <-> FADH2-c0 + (2E)-Dodecenoyl-CoA-c0  (cytosol)
   Genes: NZ_KI912532_1_2281221_2282990 or NZ_KI912532_1_3351506_3349803 or NZ_KI912532_1_613753_612047

10. (S)-3-Hydroxydodecanoyl-CoA hydro-lyase, EC 4.2.1.17
   (S)-3-Hydroxydodecanoyl-CoA-c0 <-> H2O-c0 + (2E)-Dodecenoyl-CoA-c0  (cytosol)
   Genes: NZ_KI912532_1_2270378_2272243

11. (2S,3S)-3-Hydroxy-2-methylbutanoyl-CoA hydro-liase, EC 4.2.1.17
   2-methyl-3-hydroxy-butyryl-CoA-c0 <-> H2O-c0 + Tiglyl-CoA-c0  (cytosol)
   Genes: NZ_KI912532_1_2270378_2272243

12. 2-methyl-branched-chain-acyl-CoA:NAD+ 2-oxidoreductase, EC 1.3.8.5, 1.3.1.52
   H+-c0 + NADH-c0 + Tiglyl-CoA-c0 -> NAD-c0 + 2-Methylbutyryl-CoA-c0  (cytosol)
   Genes: NZ_KI912532_1_786541_787668

13. (S)-3-Hydroxybutanoyl-CoA:NAD+ oxidoreductase, EC 1.1.1.35
   NAD-c0 + (S)-3-Hydroxybutyryl-CoA-c0 -> H+-c0 + NADH-c0 + Acetoacetyl-CoA-c0  (cytosol)
   Genes: NZ_KI912532_1_2270363_2272231 Closed in the default model.

14. Tetradecanoyl-CoA:(acceptor) 2,3-oxidoreductase, EC 1.3.8.8
   H+-c0 + FAD-c0 + Myristoyl-CoA-c0 <-> FADH2-c0 + (2E)-Tetradecenoyl-CoA-c0  (cytosol)
   Genes: NZ_KI912532_1_2281221_2282990 or NZ_KI912532_1_3351506_3349803 or NZ_KI912532_1_613753_612047

15. Hexanoyl-CoA:(acceptor) 2,3-oxidoreductase, EC 1.3.8.8
   H+-c0 + FAD-c0 + Hexanoyl-CoA <-> FADH2-c0 + (2E)-Hexenoyl-CoA-c0  (cytosol)
   Genes: NZ_KI912532_1_2281221_2282990 or NZ_KI912532_1_3351506_3349803 or NZ_KI912532_1_613753_612047

16. Decanoyl-CoA:(acceptor) 2,3-oxidoreductase, EC 1.3.8.8
   H+-c0 + FAD-c0 + Decanoyl-CoA-c0 <-> FADH2-c0 + (2E)-Decenoyl-CoA-c0  (cytosol)
   Genes: NZ_KI912532_1_2281221_2282990 or NZ_KI912532_1_3351506_3349803 or NZ_KI912532_1_613753_612047

17. (S)-Hydroxydecanoyl-CoA hydro-lyase, EC 4.2.1.17
   (S)-Hydroxydecanoyl-CoA-c0 <-> H2O-c0 + (2E)-Decenoyl-CoA-c0  (cytosol)
   Genes: NZ_KI912532_1_2270378_2272243

18. (S)-3-Hydroxyisobutyryl-CoA hydro-lyase, EC 4.2.1.17
   H2O-c0 + Methacrylyl-CoA-c0 <-> (S)-3-Hydroxyisobutyryl-CoA-c0  (cytosol)
   Genes: NZ_KI912532_1_2270378_2272243

19. (S)-3-Hydroxyhexadecanoyl-CoA hydro-lyase, EC 4.2.1.17
   (S)-3-Hydroxyhexadecanoyl-CoA-c0 <-> H2O-c0 + (2E)-Hexadecenoyl-CoA-c0  (cytosol)
   Genes: NZ_KI912532_1_2270378_2272243

20. (S)-3-Hydroxytetradecanoyl-CoA hydro-lyase, EC 4.2.1.17
   (S)-3-Hydroxytetradecanoyl-CoA-c0 <-> H2O-c0 + (2E)-Tetradecenoyl-CoA-c0  (cytosol)
   Genes: NZ_KI912532_1_2270378_2272243

21. (S)-Hydroxyoctanoyl-CoA hydro-lyase, EC 4.2.1.17
   (S)-Hydroxyoctanoyl-CoA-c0 <-> H2O-c0 + (2E)-Octenoyl-CoA-c0  (cytosol)
   Genes: NZ_KI912532_1_2270378_2272243

22. (S)-Hydroxyhexanoyl-CoA hydro-lyase, EC 4.2.1.17
   (S)-Hydroxyhexanoyl-CoA-c0 <-> H2O-c0 + (2E)-Hexenoyl-CoA-c0  (cytosol)
   Genes: NZ_KI912532_1_2270378_2272243

23. cis-2-Methyl-5-isopropylhexa-2,5-dienoyl-CoA hydro-lyase, EC 4.2.1.17
   H2O-c0 + cis-2-Methyl-5-isopropylhexa-2,5-dienoyl-CoA <-> 3-Hydroxy-2,6-dimethyl-5-methylene-heptanoyl-CoA  (cytosol)
   Genes: NZ_KI912532_1_2270378_2272243

24. trans-2-Methyl-5-isopropylhexa-2,5-dienoyl-CoA hydro-lyase, EC 4.2.1.17
   H2O-c0 + trans-2-Methyl-5-isopropylhexa-2,5-dienoyl-CoA <-> 3-Hydroxy-2,6-dimethyl-5-methylene-heptanoyl-CoA  (cytosol)
   Genes: NZ_KI912532_1_2270378_2272243

25. (3S)-3-hydroxyacyl-CoA hydro-lyase, EC 4.2.1.17
   H2O-c0 + 5-Carboxy-2-pentenoyl-CoA <-> H+-c0 + (3S)-3-Hydroxyadipyl-CoA-c0  (cytosol)
   Genes: NZ_KI912532_1_2270378_2272243

26. (S)-3-Hydroxyhexadecanoyl-CoA:NAD+ oxidoreductase, EC 1.1.1.35
   NAD-c0 + (S)-3-Hydroxyhexadecanoyl-CoA-c0 <-> H+-c0 + NADH-c0 + 3-Oxopalmitoyl-CoA-c0  (cytosol)
   Genes: NZ_KI912532_1_2270363_2272231

27. myristoyl-CoA:acetylCoA C-myristoyltransferase, EC 2.3.1.16
   Acetyl-CoA-c0 + Myristoyl-CoA-c0 <-> CoA-c0 + 3-Oxopalmitoyl-CoA-c0  (cytosol)
   Genes: NZ_KI912532_1_2268105_2269373

28. Succinyl-CoA:acetyl-CoA C-acyltransferase, EC 2.3.1.16
   CoA-c0 + 3-Oxoadipyl-CoA-c0 -> Acetyl-CoA-c0 + Succinyl-CoA-c0  (cytosol)
   Genes: NZ_KI912532_1_2268105_2269373

29. butanoyl-CoA:acetyl-CoA C-butanoyltransferase, EC 2.3.1.16
   Acetyl-CoA-c0 + Butyryl-CoA-c0 <-> CoA-c0 + 3-Oxohexanoyl-CoA-c0  (cytosol)
   Genes: NZ_KI912532_1_2268105_2269373

30. (S)-hydroxyhexanoyl-CoA:NAD+ oxidoreductase, EC 1.1.1.35
   NAD-c0 + (S)-Hydroxyhexanoyl-CoA-c0 <-> H+-c0 + NADH-c0 + 3-Oxohexanoyl-CoA-c0  (cytosol)
   Genes: NZ_KI912532_1_2270363_2272231

31. (S)-3-hydroxydodecanoyl-CoA:NAD+ oxidoreductase, EC 1.1.1.35
   NAD-c0 + (S)-3-Hydroxydodecanoyl-CoA-c0 <-> H+-c0 + NADH-c0 + 3-Oxododecanoyl-CoA-c0  (cytosol)
   Genes: NZ_KI912532_1_2270363_2272231

32. Decanoyl-CoA:acetyl-CoA C-acyltransferase, EC 2.3.1.16
   Acetyl-CoA-c0 + Decanoyl-CoA-c0 <-> CoA-c0 + 3-Oxododecanoyl-CoA-c0  (cytosol)
   Genes: NZ_KI912532_1_2268105_2269373

33. Butanoate:CoA ligase (AMP-forming), EC 6.2.1.3
   ATP-c0 + CoA-c0 + Butyrate -> PPi-c0 + H+-c0 + AMP-c0 + Butyryl-CoA-c0  (cytosol)
   Genes: NZ_KI912532_1_2278586_2280244 or NZ_KI912532_1_615450_613840

34. (S)-hydroxydecanoyl-CoA:NAD+ oxidoreductase, EC 1.1.1.35
   NAD-c0 + (S)-Hydroxydecanoyl-CoA-c0 <-> H+-c0 + NADH-c0 + 3-Oxodecanoyl-CoA-c0  (cytosol)
   Genes: NZ_KI912532_1_2270363_2272231

35. Octanoyl-CoA:acetyl-CoA C-acyltransferase, EC 2.3.1.16
   Acetyl-CoA-c0 + Octanoyl-CoA-c0 <-> CoA-c0 + 3-Oxodecanoyl-CoA-c0  (cytosol)
   Genes: NZ_KI912532_1_2268105_2269373

36. Hexanoyl-CoA:acetyl-CoA C-acyltransferase, EC 2.3.1.16
   Acetyl-CoA-c0 + Hexanoyl-CoA <-> CoA-c0 + 3-Oxooctanoyl-CoA-c0  (cytosol)
   Genes: NZ_KI912532_1_2268105_2269373

37. (S)-hydroxyoctanoyl-CoA:NAD+ oxidoreductase, EC 1.1.1.35
   NAD-c0 + (S)-Hydroxyoctanoyl-CoA-c0 <-> H+-c0 + NADH-c0 + 3-Oxooctanoyl-CoA-c0  (cytosol)
   Genes: NZ_KI912532_1_2270363_2272231

38. 3alpha,7alpha,24-trihydroxy-5beta-cholestanoyl-CoA:NAD+ oxidoreductase, EC 1.1.1.35
   NAD-c0 + 3alpha,7alpha,24-Trihydroxy-5beta-cholestanoyl-CoA <-> H+-c0 + NADH-c0 + 3alpha,7alpha-Dihydroxy-5beta-24-oxocholestanoyl-CoA  (cytosol)
   Genes: NZ_KI912532_1_2270363_2272231

39. acetyl-CoA C-acyltransferase, putative / 3-ketoacyl-CoA thiolase, putative, EC 2.3.1.16
   CoA-c0 + 3alpha,7alpha-Dihydroxy-5beta-24-oxocholestanoyl-CoA -> Propionyl-CoA-c0 + Chenodeoxyglycocholoyl-CoA  (cytosol)
   Genes: NZ_KI912532_1_2268105_2269373

40. 3alpha,7alpha,12alpha,24-tetrahydroxy-5beta-cholestanoyl-CoA:NAD+ oxidoreductase, EC 1.1.1.35
   NAD-c0 + 3alpha,7alpha,12alpha,24-Tetrahydroxy-5beta-cholestanoyl-CoA-c0 <-> H+-c0 + NADH-c0 + 3alpha,7alpha,12alpha-Trihydroxy-5beta-24-oxocholestanoyl-CoA  (cytosol)
   Genes: NZ_KI912532_1_2270363_2272231

41. 3alpha,7alpha,12alpha,24-tetrahydroxy-5beta-cholestanoyl-CoA:NAD+ oxidoreductase, EC 1.1.1.35
   NAD-c0 + (24R,25R)-3alpha,7alpha,12alpha,24-Tetrahydroxy-5beta-cholestan-26- oyl-CoA <-> H+-c0 + NADH-c0 + 3alpha,7alpha,12alpha-Trihydroxy-5beta-24-oxocholestanoyl-CoA  (cytosol)
   Genes: NZ_KI912532_1_2270363_2272231

42. rxn03796, EC 2.3.1.16
   CoA-c0 + Benzoyl acetyl-CoA <-> H+-c0 + Acetyl-CoA-c0 + Benzoyl-CoA-c0  (cytosol)
   Genes: NZ_KI912532_1_2268105_2269373

43. Acyl-CoA:acetyl-CoA C-acyltransferase, EC 2.3.1.16
   Acetyl-CoA-c0 + Acyl-CoA-c0 <-> CoA-c0 + 3-Oxoacyl-CoA-c0  (cytosol)
   Genes: NZ_KI912532_1_2268105_2269373

44. (3S)-3-Hydroxyacyl-CoA:NAD+ oxidoreductase, EC 1.1.1.35
   NAD-c0 + (S)-3-Hydroxyacyl-CoA-c0 <-> H+-c0 + NADH-c0 + 3-Oxoacyl-CoA-c0  (cytosol)
   Genes: NZ_KI912532_1_2270363_2272231

45. (3S)-3-Hydroxyacyl-CoA:NAD+ oxidoreductase, EC 1.1.1.35
   NAD-c0 + (Hydroxymethylphenyl)succinyl-CoA-c0 <-> H+-c0 + NADH-c0 + Benzoylsuccinyl-CoA  (cytosol)
   Genes: NZ_KI912532_1_2270363_2272231

46. (S)-3-hydroxyacyl-CoA:NAD+ oxidoreductase, EC 1.1.1.35
   H+-c0 + NADH-c0 + 3-Oxoadipyl-CoA-c0 -> NAD-c0 + (3S)-3-Hydroxyadipyl-CoA-c0  (cytosol)
   Genes: NZ_KI912532_1_2270363_2272231

47. rxn07680, EC 1.1.1.35
   NAD-c0 + 3-Hydroxy-OPC8-CoA <-> H+-c0 + NADH-c0 + 3-Oxo-OPC8-CoA  (cytosol)
   Genes: NZ_KI912532_1_2270363_2272231

48. rxn07681, EC 2.3.1.16
   Acetyl-CoA-c0 + OPC6-CoA <-> CoA-c0 + 3-Oxo-OPC8-CoA  (cytosol)
   Genes: NZ_KI912532_1_2268105_2269373

49. Lauroyl-CoA:acetyl-CoA C-acyltransferase, EC 2.3.1.16
   Acetyl-CoA-c0 + Lauroyl-CoA-c0 <-> CoA-c0 + 3-Oxotetradecanoyl-CoA-c0  (cytosol)
   Genes: NZ_KI912532_1_2268105_2269373

50. (S)-3-Hydroxytetradecanoyl-CoA:NAD+ oxidoreductase, EC 1.1.1.35
   H+-c0 + NADH-c0 + 3-Oxotetradecanoyl-CoA-c0 -> NAD-c0 + (S)-3-Hydroxytetradecanoyl-CoA-c0  (cytosol)
   Genes: NZ_KI912532_1_2270363_2272231

51. rxn07684, EC 1.1.1.35
   NAD-c0 + 3-Hydroxy-OPC6-CoA <-> H+-c0 + NADH-c0 + 3-Oxo-OPC6-CoA  (cytosol)
   Genes: NZ_KI912532_1_2270363_2272231

52. rxn07685, EC 2.3.1.16
   Acetyl-CoA-c0 + OPC4-CoA <-> CoA-c0 + 3-Oxo-OPC6-CoA  (cytosol)
   Genes: NZ_KI912532_1_2268105_2269373

53. rxn07689, EC 2.3.1.16
   Acetyl-CoA-c0 + (+)-7-Isojasmonic acid CoA <-> CoA-c0 + 3-Oxo-OPC4-CoA  (cytosol)
   Genes: NZ_KI912532_1_2268105_2269373

54. rxn07727, EC 2.3.1.16
   Acetyl-CoA-c0 + (4Z,7Z,10Z,13Z,16Z,19Z)-Docosahexaenoyl-CoA <-> CoA-c0 + (6Z,9Z,12Z,15Z,18Z,21Z)-3-Oxotetracosahexa-6,9,12,15,18,21-enoyl-CoA  (cytosol)
   Genes: NZ_KI912532_1_2268105_2269373

55. rxn07743, EC 2.3.1.16
   Acetyl-CoA-c0 + (4Z,7Z,10Z,13Z,16Z)-Docosapentaenoyl-CoA <-> CoA-c0 + (6Z,9Z,12Z,15Z,18Z)-3-Oxotetracosapenta-6,9,12,15,18-enoyl-CoA  (cytosol)
   Genes: NZ_KI912532_1_2268105_2269373

56. 7-methyl-3-oxo-6-octenoyl-CoA:acetyl-CoA C-acyltransferase, EC 2.3.1.16
   CoA-c0 + 7-Methyl-3-oxo-6-octenoyl-CoA <-> Acetyl-CoA-c0 + 5-Methylhex-4-enoyl-CoA  (cytosol)
   Genes: NZ_KI912532_1_2268105_2269373

57. 3-ketoacyl-CoA thiolase, EC 2.3.1.16
   CoA-c0 + 3-Oxostearoyl-CoA-c0 -> H+-c0 + Acetyl-CoA-c0 + Palmitoyl-CoA-c0  (cytosol)
   Genes: NZ_KI912532_1_2268105_2269373

58. rxn07688, EC 1.1.1.35
   NAD-c0 + 3-Hydroxy-OPC4-CoA <-> H+-c0 + NADH-c0 + 3-Oxo-OPC4-CoA  (cytosol)
   Genes: NZ_KI912532_1_2270363_2272231

59. 3-hydroxy-5-methylhex-4-enoyl-CoA:NAD+ oxidoreductase, EC 1.1.1.35
   NAD-c0 + 3-Hydroxy-5-methylhex-4-enoyl-CoA <-> H+-c0 + NADH-c0 + 5-Methyl-3-oxo-4-hexenoyl-CoA  (cytosol)
   Genes: NZ_KI912532_1_2270363_2272231

60. Enoyl-CoA hydratase, EC 4.2.1.17
   H2O-c0 + H+-c0 + Methacrylyl-CoA-c0 <-> 3-Hydroxyisobutyryl-CoA  (cytosol)
   Genes: NZ_KI912532_1_2270378_2272243

61. Enoyl-CoA-hydratase-1, EC 4.2.1.17
   H2O-c0 + H+-c0 + Tiglyl-CoA-c0 <-> 3-Hydroxy-2-methyl-butyryl-CoA  (cytosol)
   Genes: NZ_KI912532_1_2270378_2272243

62. 3-Hydroxy-2-methylpropanoate:NAD+ oxidoreductase, EC 1.1.1.35
   NAD-c0 + (2R)-3-hydroxy-2-methylpropanoate <-> H+-c0 + NADH-c0 + (S)-Methylmalonate semialdehyde-c0  (cytosol)
   Genes: NZ_KI912532_1_2270363_2272231

63. 3-hydroxyacyl-CoA dehydrogenase (3-oxooctadecanoyl-CoA), EC 1.1.1.35
   NAD-c0 + (S)-3-Hydroxyoctadecanoyl-CoA-c0 -> H+-c0 + NADH-c0 + 3-Oxostearoyl-CoA-c0  (cytosol)
   Genes: NZ_KI912532_1_2270363_2272231

64. (3S)-3-Hydroxyacyl-CoA hydro-lyase, EC 4.2.1.17
   (S)-3-Hydroxyacyl-CoA-c0 <-> H2O-c0 + trans-2-Enoyl-CoA  (cytosol)
   Genes: NZ_KI912532_1_2270378_2272243

65. (3R)-3-Hydroxyacyl-CoA hydro-lyase, EC 4.2.1.17
   (R)-3-Hydroxyacyl-CoA <-> H2O-c0 + cis-2,3-Dehydroacyl-CoA  (cytosol)
   Genes: NZ_KI912532_1_2270378_2272243

66. rxn07679, EC 4.2.1.17
   3-Hydroxy-OPC8-CoA <-> H2O-c0 + trans-2-Enoyl-OPC8-CoA  (cytosol)
   Genes: NZ_KI912532_1_2270378_2272243

67. rxn07683, EC 4.2.1.17
   3-Hydroxy-OPC6-CoA <-> H2O-c0 + trans-2-Enoyl-OPC6-CoA  (cytosol)
   Genes: NZ_KI912532_1_2270378_2272243

68. rxn07687, EC 4.2.1.17
   3-Hydroxy-OPC4-CoA <-> H2O-c0 + trans-2-Enoyl-OPC4-CoA  (cytosol)
   Genes: NZ_KI912532_1_2270378_2272243

69. 3-hydroxy-5-methylhex-4-enoyl-CoA hydro-lyase, EC 4.2.1.17
   H2O-c0 + (2E)-5-Methylhexa-2,4-dienoyl-CoA <-> 3-Hydroxy-5-methylhex-4-enoyl-CoA  (cytosol)
   Genes: NZ_KI912532_1_2270378_2272243

70. 3-hydroxyacyl-CoA dehydratase (3-hydroxyoctadecanoyl-CoA), EC 4.2.1.17
   (S)-3-Hydroxyoctadecanoyl-CoA-c0 <-> H2O-c0 + (2E)-Octadecenoyl-CoA-c0  (cytosol)
   Genes: NZ_KI912532_1_2270378_2272243

Subsystem: 2-methyl-branched fatty acid beta-oxidation